Vitamin B6 Metabolism in Mus musculus
Subsystem of 1752-0509-4-140-s5 (pvilaca/metabolicmodels), a genome-scale metabolic model of Mus musculus. It holds 9 reactions and 4 genes.

- H2O + Pyridoxamine 5'-phosphate -> Phosphate + Pyridoxamine in the cytosol. Hypothetical enyme (EC 3.1.3.74), encoded by Pdxp.
- ATP C10H12N5O13P3 + Pyridoxamine -> ADP C10H12N5O10P2 + H+ + Pyridoxamine 5'-phosphate in the cytosol. Pyridoxamine kinase (EC 2.7.1.35), encoded by Pdxk.
- H2O + O2 + Pyridoxamine 5'-phosphate <-> Hydrogen peroxide + Ammonium + Pyridoxal 5'-phosphate in the cytosol. PYAM5POr, encoded by Pnpo.
- O2 + Pyridoxine 5'-phosphate <-> Hydrogen peroxide + Pyridoxal 5'-phosphate in the cytosol. PDX5PO, encoded by Pnpo.
- H2O + Pyridoxal 5'-phosphate -> Phosphate + Pyridoxal in the cytosol. Pyridoxal 5-phosphate phosphatase (EC 3.1.3.74), encoded by Pdxp.
- H2O + O2 + Pyridoxal -> 4-Pyridoxate + Hydrogen peroxide in the cytosol. Pyridoxal dehydrogenase (EC 1.2.3.8), encoded by Aox1.
- ATP C10H12N5O13P3 + Pyridoxal -> ADP C10H12N5O10P2 + H+ + Pyridoxal 5'-phosphate in the cytosol. Pyridoxal kinase (EC 2.7.1.35), encoded by Pdxk.
- H2O + Pyridoxine 5'-phosphate -> Phosphate + Pyridoxine in the cytosol. Pyridoxine 5-phosphate phosphatase (EC 3.1.3.74), encoded by Pdxp.
- ATP C10H12N5O13P3 + Pyridoxine -> ADP C10H12N5O10P2 + H+ + Pyridoxine 5'-phosphate in the cytosol. Pyridoxine kinase (EC 2.7.1.35), encoded by Pdxk.

Genes: Pdxp, Pnpo, Pdxk, Aox1